bisabolene biosynthesis (engineered) in Streptococcus gallolyticus subsp. gallolyticus DSM 16831
Subsystem of Generated by homology with MetaCyc database (JunGeng/Microbiota-D3), a genome-scale metabolic model of Streptococcus gallolyticus subsp. gallolyticus DSM 16831. It holds 3 reactions and 2 genes.

- isopentenyl diphosphate ⇌ dimethylallyl diphosphate in the system. isopentenyl-diphosphate Delta-isomerase;isopentenyl-diphosphate delta-isomerase;isopentenyl diphosphate isomerase;isopentenyl pyrophosphate isomerase;IPP isomerase (EC 5.3.3.2), encoded by fni [WP_009854366.1]. Rhea 23287; KEGG R01123.
- dimethylallyl diphosphate + isopentenyl diphosphate → geranyl diphosphate + diphosphate in the system. geranyl pyrophosphate synthase;dimethylallyltransferase;geranylpyrophosphate synthase;geranyl diphosphate synthase;dimethylallyltranstransferase (EC 2.5.1.1), encoded by WP_077496474.1. Rhea 22408; KEGG R01658.
- isopentenyl diphosphate + geranyl diphosphate → (2E,6E)-farnesyl diphosphate + diphosphate in the system. farnesyl diphosphate synthase;omega,E,E-farnesyl diphosphate synthase;farnesyl pyrophosphate synthase (EC 2.5.1.10), encoded by WP_077496474.1. Rhea 19361; KEGG R02003.